A KEGG organism pathway
Organism: Rathayibacter festucae (Prokaryotes > Bacteria > Actinomycetota > Rathayibacter) (part 2 of 2)
The steps and any description are KEGG's general ones. This genome's genes are matched to them by orthology.

Further reactions
* Porphobilinogen <=> Hydroxymethylbilane. 4 Porphobilinogen + H2O <=> Hydroxymethylbilane + 4 Ammonia (R00084, EC 2.5.1.61). Catalysed by hydroxymethylbilane synthase: C1I64_19715.
* Hydroxymethylbilane <=> Uroporphyrinogen III. Hydroxymethylbilane <=> Uroporphyrinogen III + H2O (R03165, EC 4.2.1.75). Catalysed by uroporphyrinogen-III synthase: C1I64_11860, C1I64_19720.
* Uroporphyrinogen III <=> Precorrin 2. 2 S-Adenosyl-L-methionine + Uroporphyrinogen III <=> 2 S-Adenosyl-L-homocysteine + Precorrin 2 (R03194, EC 2.1.1.107). Catalysed by uroporphyrin-III C-methyltransferase: cobA (C1I64_11865).
* 3-Phospho-D-glycerate <=> 3-Phosphonooxypyruvate. 3-Phospho-D-glycerate + NAD+ <=> 3-Phosphonooxypyruvate + NADH + H+ (R01513, EC 1.1.1.95). Catalysed by D-3-phosphoglycerate dehydrogenase / 2-oxoglutarate reductase: C1I64_10320.
* D-Fructose 6-phosphate <=> D-Erythrose 4-phosphate. D-Fructose 6-phosphate + Orthophosphate <=> Acetyl phosphate + D-Erythrose 4-phosphate + H2O (R00761, EC 4.1.2.22). Catalysed by xylulose-5-phosphate/fructose-6-phosphate phosphoketolase: C1I64_01645.
* D-Fructose 6-phosphate <=> D-Fructose 1,6-bisphosphate. Diphosphate + D-Fructose 6-phosphate <=> Orthophosphate + D-Fructose 1,6-bisphosphate (R00764, EC 2.7.1.90). Catalysed by ATP-dependent phosphofructokinase / diphosphate-dependent phosphofructokinase: C1I64_19780.
* D-Ribose 5-phosphate <=> 5-Phospho-alpha-D-ribose 1-diphosphate. ATP + D-Ribose 5-phosphate <=> AMP + 5-Phospho-alpha-D-ribose 1-diphosphate (R01049, EC 2.7.6.1). Catalysed by ribose-phosphate pyrophosphokinase: C1I64_10975.
* L-Serine <=> O-Acetyl-L-serine. L-Serine + Acetyl-CoA <=> O-Acetyl-L-serine + CoA (R00586, EC 2.3.1.30). Catalysed by serine O-acetyltransferase: cysE (C1I64_12715).
* Hydrogen sulfide + O-Acetyl-L-serine <=> Acetate + L-Cysteine. O-Acetyl-L-serine + Hydrogen sulfide <=> L-Cysteine + Acetate (R00897, EC 2.5.1.47). Catalysed by cysteine synthase: cysK (C1I64_12720).
* L-Serine <=> 5,10-Methylenetetrahydromethanopterin. L-Serine + 5,6,7,8-Tetrahydromethanopterin <=> 5,10-Methylenetetrahydromethanopterin + Glycine + H2O (R09099, EC 2.1.2.1). Catalysed by glycine hydroxymethyltransferase: C1I64_01290.
* 2-Phospho-D-glycerate <=> 3-Phospho-D-glycerate (R01518, EC 5.4.2.11). Catalysed by 2,3-bisphosphoglycerate-dependent phosphoglycerate mutase: C1I64_01480; 2,3-bisphosphoglycerate-dependent phosphoglycerate mutase: C1I64_15555.
* alpha-D-Glucose 6-phosphate <=> beta-D-Fructose 6-phosphate (R02740, EC 5.3.1.9). Catalysed by transaldolase / glucose-6-phosphate isomerase: C1I64_08075.
* 4-Hydroxybenzoate <=> Phenol. 4-Hydroxybenzoate <=> Phenol + CO2 (R01238, EC 4.1.1.61). Catalysed by flavin prenyltransferase: C1I64_15415.
* 2,3-Dihydroxytoluene <=> 2-Hydroxy-6-keto-2,4-heptadienoate. 2,3-Dihydroxytoluene + Oxygen <=> 2-Hydroxy-6-keto-2,4-heptadienoate (R04089, EC 1.13.11.2). Catalysed by catechol 2,3-dioxygenase: C1I64_15270.
* Formaldehyde <=> Formate. Formaldehyde + NAD+ + H2O <=> Formate + NADH + H+ (R00604, EC 1.2.1.46). Catalysed by glutathione-independent formaldehyde dehydrogenase: C1I64_07195, fdhA (C1I64_11505).
* D-Gluconic acid <=> 6-Phospho-D-gluconate. ATP + D-Gluconic acid <=> ADP + 6-Phospho-D-gluconate (R01737, EC 2.7.1.12). Catalysed by gluconokinase: C1I64_09090.
* L-Aspartate 4-semialdehyde <=> (2S,4S)-4-Hydroxy-2,3,4,5-tetrahydrodipicolinate. L-Aspartate 4-semialdehyde + Pyruvate <=> (2S,4S)-4-Hydroxy-2,3,4,5-tetrahydrodipicolinate + H2O (R10147, EC 4.3.3.7). Catalysed by 4-hydroxy-tetrahydrodipicolinate synthase: dapA (C1I64_09790), C1I64_16710, C1I64_16870.
* 3-Oxopimeloyl-CoA <=> Glutaryl-CoA. 3-Oxopimeloyl-CoA + CoA <=> Glutaryl-CoA + Acetyl-CoA (R05586, EC 2.3.1.16). Catalysed by acetyl-CoA acyltransferase: C1I64_05690.
* Xanthine <=> Urate. Xanthine + NAD+ + H2O <=> Urate + NADH + H+ (R02103, EC 1.17.1.4). Catalysed by xanthine dehydrogenase YagR molybdenum-binding subunit: C1I64_06000; xanthine dehydrogenase YagS FAD-binding subunit: C1I64_06005; xanthine dehydrogenase YagT iron-sulfur-binding subunit: C1I64_06010.
* Urate <=> 5-Hydroxyisourate. Urate + Oxygen + H2O <=> 5-Hydroxyisourate + Hydrogen peroxide (R02106, EC 1.7.3.3). Catalysed by urate oxidase: pucL (C1I64_04450).
* 5-Hydroxyisourate <=> 5-Hydroxy-2-oxo-4-ureido-2,5-dihydro-1H-imidazole-5-carboxylate. 5-Hydroxyisourate + H2O <=> 5-Hydroxy-2-oxo-4-ureido-2,5-dihydro-1H-imidazole-5-carboxylate (R06601, EC 3.5.2.17). Catalysed by 5-hydroxyisourate hydrolase: uraH (C1I64_04425).
* 5-Hydroxy-2-oxo-4-ureido-2,5-dihydro-1H-imidazole-5-carboxylate <=> (S)-Allantoin. 5-Hydroxy-2-oxo-4-ureido-2,5-dihydro-1H-imidazole-5-carboxylate <=> (S)-Allantoin + CO2 (R06604, EC 4.1.1.97). Catalysed by 2-oxo-4-hydroxy-4-carboxy-5-ureidoimidazoline decarboxylase: uraD (C1I64_04420).
* (S)-Allantoin <=> Allantoate. (S)-Allantoin + H2O <=> Allantoate (R02425, EC 3.5.2.5). Catalysed by allantoinase: allB (C1I64_04455), C1I64_15430.
* Ammonia <=> L-Glutamine. ATP + L-Glutamate + Ammonia <=> ADP + Orthophosphate + L-Glutamine (R00253, EC 6.3.1.2). Catalysed by glutamine synthetase: C1I64_05555, glnA (C1I64_05565), C1I64_10035, C1I64_18030.
* Allantoate <=> (S)-Ureidoglycine. Allantoate + H2O <=> (S)-Ureidoglycine + Ammonia + CO2 (R02423, EC 3.5.3.9). Catalysed by allantoate deiminase: C1I64_04400.
* (S)-Allantoin <=> (R)(-)-Allantoin (R03925, EC 5.1.99.3). Catalysed by allantoin racemase: C1I64_12235, C1I64_17460.
* 1,3,7-Trimethyluric acid <=> 3,6,8-Trimethylallantoin. 1,3,7-Trimethyluric acid + Oxygen + 2 H2O <=> 3,6,8-Trimethylallantoin + CO2 + Hydrogen peroxide (R07981, EC 1.7.3.3). Catalysed by urate oxidase: pucL.
* Acrylic acid <=> Acrylamide. Acrylic acid + Ammonia <=> Acrylamide + H2O (R05551, EC 3.5.1.4). Catalysed by amidase: C1I64_04390, C1I64_10800, C1I64_13070, C1I64_17150, C1I64_17935.
* O-Succinyl-L-homoserine + Hydrogen sulfide <=> L-Homocysteine + Succinate (R01288, EC 2.5.1.48). Catalysed by cystathionine gamma-synthase: C1I64_11900.
* Hydrogen sulfide <=> Polysulfide. n Hydrogen sulfide + n Quinone <=> Polysulfide + n Hydroquinone (R10152, EC 1.8.5.4). Catalysed by sulfide:quinone oxidoreductase: C1I64_04060.
* Thiosulfate <=> Sulfite. Thiosulfate + Cyanide ion <=> Sulfite + Thiocyanate (R01931, EC 2.8.1.1). Catalysed by thiosulfate/3-mercaptopyruvate sulfurtransferase: C1I64_05720, C1I64_09195, C1I64_11070.
* D-Glucose 1-phosphate <=> UDP-glucose. UTP + D-Glucose 1-phosphate <=> Diphosphate + UDP-glucose (R00289, EC 2.7.7.9). Catalysed by UTP--glucose-1-phosphate uridylyltransferase: galU (C1I64_01900).
* UDP-glucose <=> UDP-glucuronate. UDP-glucose + H2O + 2 NAD+ <=> UDP-glucuronate + 2 NADH + 2 H+ (R00286, EC 1.1.1.22). Catalysed by UDPglucose 6-dehydrogenase: C1I64_11430.
* O-Phospho-L-serine <=> L-Serine. O-Phospho-L-serine + H2O <=> L-Serine + Orthophosphate (R00582, EC 3.1.3.3). Catalysed by phosphoserine phosphatase: serB (C1I64_07980).
* Ethanol <=> Acetaldehyde. Ethanol + NADP+ <=> Acetaldehyde + NADPH + H+ (R00746, EC 1.1.1.2). Catalysed by alcohol dehydrogenase (NADP+): C1I64_14640; alcohol dehydrogenase (NADP+): C1I64_01315, C1I64_18515.
* Ethanol <=> Acetaldehyde. Ethanol + NAD+ <=> Acetaldehyde + NADH + H+ (R00754, EC 1.1.1.1). Catalysed by alcohol dehydrogenase, propanol-preferring: C1I64_18265.
* D-Fructose 1-phosphate <=> Glycerone phosphate. D-Fructose 1-phosphate <=> Glycerone phosphate + D-Glyceraldehyde (R02568, EC 4.1.2.13). Catalysed by fructose-bisphosphate aldolase, class II: C1I64_02575, C1I64_02900.
* alpha-D-Glucose <=> beta-D-Glucose (R01602, EC 5.1.3.3). Catalysed by aldose 1-epimerase: C1I64_01340, C1I64_01705.
* D-Glucono-1,5-lactone <=> D-Gluconic acid. D-Glucono-1,5-lactone + H2O <=> D-Gluconic acid (R01519, EC 3.1.1.17). Catalysed by gluconolactonase: C1I64_06765.
* beta-D-Glucose <=> beta-D-Glucose 6-phosphate. ATP + beta-D-Glucose <=> ADP + beta-D-Glucose 6-phosphate (R01600, EC 2.7.1.2). Catalysed by glucokinase: C1I64_16610; glucokinase: C1I64_08960.
* beta-D-Glucose <=> beta-D-Glucose 6-phosphate. Polyphosphate + beta-D-Glucose <=> Polyphosphate + beta-D-Glucose 6-phosphate (R02187, EC 2.7.1.63). Catalysed by polyphosphate glucokinase: C1I64_05540, C1I64_12785.
* alpha-D-Glucose <=> alpha-D-Glucose 6-phosphate. ATP + alpha-D-Glucose <=> ADP + alpha-D-Glucose 6-phosphate (R01786, EC 2.7.1.2). Catalysed by glucokinase: C1I64_16610; glucokinase: C1I64_08960.
* alpha-D-Glucose <=> alpha-D-Glucose 6-phosphate. Polyphosphate + alpha-D-Glucose <=> Polyphosphate + alpha-D-Glucose 6-phosphate (R02189, EC 2.7.1.63). Catalysed by polyphosphate glucokinase: C1I64_05540, C1I64_12785.
* D-Glucose 1-phosphate <=> alpha-D-Glucose 6-phosphate (R00959, EC 5.4.2.2). Catalysed by phosphoglucomutase: C1I64_00500.
* myo-Inositol <=> 2,4,6/3,5-Pentahydroxycyclohexanone. myo-Inositol + NAD+ <=> 2,4,6/3,5-Pentahydroxycyclohexanone + NADH + H+ (R01183, EC 1.1.1.18). Catalysed by myo-inositol 2-dehydrogenase / D-chiro-inositol 1-dehydrogenase: C1I64_06440.
* 2,4,6/3,5-Pentahydroxycyclohexanone <=> 3D-3,5/4-Trihydroxycyclohexane-1,2-dione. 2,4,6/3,5-Pentahydroxycyclohexanone <=> 3D-3,5/4-Trihydroxycyclohexane-1,2-dione + H2O (R02782, EC 4.2.1.44). Catalysed by inosose dehydratase: C1I64_06445.
* 3D-3,5/4-Trihydroxycyclohexane-1,2-dione <=> 5-Deoxy-D-glucuronate. 3D-3,5/4-Trihydroxycyclohexane-1,2-dione + H2O <=> 5-Deoxy-D-glucuronate (R08603, EC 3.7.1.22). Catalysed by 3D-(3,5/4)-trihydroxycyclohexane-1,2-dione acylhydrolase (decyclizing): iolD (C1I64_06450).
* 5-Deoxy-D-glucuronate <=> 2-Deoxy-5-keto-D-gluconic acid (R08503, EC 5.3.1.30). Catalysed by 5-deoxy-glucuronate isomerase: iolB (C1I64_06455).
* 2-Deoxy-5-keto-D-gluconic acid <=> 2-Deoxy-5-keto-D-gluconic acid 6-phosphate. 2-Deoxy-5-keto-D-gluconic acid + ATP <=> 2-Deoxy-5-keto-D-gluconic acid 6-phosphate + ADP (R05661, EC 2.7.1.92). Catalysed by 5-dehydro-2-deoxygluconokinase: iolC (C1I64_06470).
* D-Glucuronate <=> D-Fructuronate (R01482, EC 5.3.1.12). Catalysed by glucuronate isomerase: C1I64_06355.
* Pyridoxamine <=> Pyridoxal. Pyridoxamine + H2O + Oxygen <=> Pyridoxal + Ammonia + Hydrogen peroxide (R01710, EC 1.4.3.5). Catalysed by pyridoxamine 5'-phosphate oxidase: C1I64_08190.
* Pyridoxine <=> Pyridoxal. Pyridoxine + Oxygen <=> Pyridoxal + Hydrogen peroxide (R01711, EC 1.4.3.5). Catalysed by pyridoxamine 5'-phosphate oxidase: C1I64_08190.
* L-Homoserine <=> O-Phospho-L-homoserine. ATP + L-Homoserine <=> ADP + O-Phospho-L-homoserine (R01771, EC 2.7.1.39). Catalysed by homoserine kinase: C1I64_03200.
* O-Phospho-L-homoserine <=> L-Threonine. O-Phospho-L-homoserine + H2O <=> L-Threonine + Orthophosphate (R01466, EC 4.2.3.1). Catalysed by threonine synthase: C1I64_03195.
* L-Threonine <=> Glycine. L-Threonine <=> Glycine + Acetaldehyde (R00751, EC 4.1.2.48). Catalysed by threonine aldolase: C1I64_15740.
* L-Homoserine <=> L-Aspartate 4-semialdehyde. L-Homoserine + NAD+ <=> L-Aspartate 4-semialdehyde + NADH + H+ (R01773, EC 1.1.1.3). Catalysed by homoserine dehydrogenase: C1I64_03190.
* L-Homoserine <=> L-Aspartate 4-semialdehyde. L-Homoserine + NADP+ <=> L-Aspartate 4-semialdehyde + NADPH + H+ (R01775, EC 1.1.1.3). Catalysed by homoserine dehydrogenase: C1I64_03190.
* L-Homoserine <=> O-Succinyl-L-homoserine. Succinyl-CoA + L-Homoserine <=> CoA + O-Succinyl-L-homoserine (R01777, EC 2.3.1.46). Catalysed by homoserine O-acetyltransferase/O-succinyltransferase: C1I64_02730.
* L-Rhamnose <=> L-Rhamnulose (R02437, EC 5.3.1.14). Catalysed by L-rhamnose isomerase / sugar isomerase: rhaI (C1I64_13925).
* L-Rhamnulose <=> L-Rhamnulose 1-phosphate. ATP + L-Rhamnulose <=> ADP + L-Rhamnulose 1-phosphate (R03014, EC 2.7.1.5). Catalysed by rhamnulokinase: C1I64_14235.
* D-Mannonate <=> D-Fructuronate. D-Mannonate + NAD+ <=> D-Fructuronate + NADH + H+ (R02454, EC 1.1.1.57). Catalysed by fructuronate reductase: C1I64_06360.
* epsilon-Caprolactone <=> 6-Hydroxyhexanoic acid. epsilon-Caprolactone + H2O <=> 6-Hydroxyhexanoic acid (R03751, EC 3.1.1.17). Catalysed by gluconolactonase: C1I64_06765.
* 6-Hydroxyhexanoic acid <=> Adipate semialdehyde. 6-Hydroxyhexanoic acid + NADP+ <=> Adipate semialdehyde + NADPH + H+ (R05231, EC 1.1.1.2). Catalysed by alcohol dehydrogenase (NADP+): C1I64_14640.
* N-Succinyl-LL-2,6-diaminoheptanedioate <=> LL-2,6-Diaminoheptanedioate. N-Succinyl-LL-2,6-diaminoheptanedioate + H2O <=> Succinate + LL-2,6-Diaminoheptanedioate (R02734, EC 3.5.1.18). Catalysed by succinyl-diaminopimelate desuccinylase: C1I64_03095.
* LL-2,6-Diaminoheptanedioate <=> meso-2,6-Diaminoheptanedioate (R02735, EC 5.1.1.7). Catalysed by diaminopimelate epimerase: C1I64_09730.
* meso-2,6-Diaminoheptanedioate <=> L-Lysine. meso-2,6-Diaminoheptanedioate <=> L-Lysine + CO2 (R00451, EC 4.1.1.20). Catalysed by diaminopimelate decarboxylase: lysA (C1I64_03185).
* D-Fructose <=> D-Fructose 1-phosphate. Protein N(pi)-phospho-L-histidine + D-Fructose <=> Protein histidine + D-Fructose 1-phosphate (R03232, EC 2.7.1.202). Catalysed by fructose PTS system EIIA component: C1I64_02125; fructose PTS system EIIBC or EIIC component: C1I64_02115.
* 2-Carboxy-2,5-dihydro-5-oxofuran-2-acetate <=> 2-Oxo-2,3-dihydrofuran-5-acetate. 2-Carboxy-2,5-dihydro-5-oxofuran-2-acetate <=> 2-Oxo-2,3-dihydrofuran-5-acetate + CO2 (R03470, EC 4.1.1.44). Catalysed by 4-carboxymuconolactone decarboxylase: C1I64_13880, C1I64_19010.
* D-Allose 6-phosphate <=> D-Allulose 6-phosphate (R09030, EC 5.3.1.6). Catalysed by ribose 5-phosphate isomerase B: C1I64_05315, C1I64_09320, C1I64_14755, C1I64_17120.
* 3-Hydroxy-3-(4-methylpent-3-en-1-yl)glutaryl-CoA <=> 7-Methyl-3-oxo-6-octenoyl-CoA. 3-Hydroxy-3-(4-methylpent-3-en-1-yl)glutaryl-CoA <=> 7-Methyl-3-oxo-6-octenoyl-CoA + Acetate (R08090, EC 4.1.3.4). Catalysed by hydroxymethylglutaryl-CoA lyase: C1I64_13290, C1I64_16850.
* 7-Methyl-3-oxo-6-octenoyl-CoA <=> 5-Methylhex-4-enoyl-CoA + Acetyl-CoA. 7-Methyl-3-oxo-6-octenoyl-CoA + CoA <=> 5-Methylhex-4-enoyl-CoA + Acetyl-CoA (R08091, EC 2.3.1.16). Catalysed by acetyl-CoA acyltransferase: C1I64_05690.
* 3-Hydroxy-5-methylhex-4-enoyl-CoA <=> 5-Methyl-3-oxo-4-hexenoyl-CoA. 3-Hydroxy-5-methylhex-4-enoyl-CoA + NAD+ <=> 5-Methyl-3-oxo-4-hexenoyl-CoA + NADH + H+ (R08094, EC 1.1.1.35). Catalysed by 3-hydroxyacyl-CoA dehydrogenase: C1I64_07955.
* 5-Methyl-3-oxo-4-hexenoyl-CoA <=> 3-Methylcrotonyl-CoA. 5-Methyl-3-oxo-4-hexenoyl-CoA + CoA <=> 3-Methylcrotonyl-CoA + Acetyl-CoA (R08095, EC 2.3.1.16). Catalysed by acetyl-CoA acyltransferase: C1I64_05690.
* O-Phospho-L-serine <=> 3-Phosphonooxypyruvate. O-Phospho-L-serine + 2-Oxoglutarate <=> 3-Phosphonooxypyruvate + L-Glutamate (R04173, EC 2.6.1.52). Catalysed by phosphoserine aminotransferase: C1I64_01620.
* 2,3,4,5-Tetrahydrodipicolinate <=> (2S,4S)-4-Hydroxy-2,3,4,5-tetrahydrodipicolinate. 2,3,4,5-Tetrahydrodipicolinate + NAD+ + H2O <=> (2S,4S)-4-Hydroxy-2,3,4,5-tetrahydrodipicolinate + NADH + H+ (R04198, EC 1.17.1.8). Catalysed by 4-hydroxy-tetrahydrodipicolinate reductase: C1I64_09825.
* 2,3,4,5-Tetrahydrodipicolinate <=> (2S,4S)-4-Hydroxy-2,3,4,5-tetrahydrodipicolinate. 2,3,4,5-Tetrahydrodipicolinate + NADP+ + H2O <=> (2S,4S)-4-Hydroxy-2,3,4,5-tetrahydrodipicolinate + NADPH + H+ (R04199, EC 1.17.1.8). Catalysed by 4-hydroxy-tetrahydrodipicolinate reductase: C1I64_09825.
* Protoanemonin <=> cis-Acetylacrylate. Protoanemonin + H2O <=> cis-Acetylacrylate (R05510, EC 3.1.1.45). Catalysed by carboxymethylenebutenolidase: C1I64_12105, C1I64_19560.
* 2,3,4,5-Tetrahydrodipicolinate <=> N-Succinyl-2-L-amino-6-oxoheptanedioate. Succinyl-CoA + 2,3,4,5-Tetrahydrodipicolinate + H2O <=> CoA + N-Succinyl-2-L-amino-6-oxoheptanedioate (R04365, EC 2.3.1.117). Catalysed by 2,3,4,5-tetrahydropyridine-2,6-dicarboxylate N-succinyltransferase: dapD (C1I64_03090).
* N-Succinyl-LL-2,6-diaminoheptanedioate <=> N-Succinyl-2-L-amino-6-oxoheptanedioate. N-Succinyl-LL-2,6-diaminoheptanedioate + 2-Oxoglutarate <=> N-Succinyl-2-L-amino-6-oxoheptanedioate + L-Glutamate (R04475, EC 2.6.1.17). Catalysed by acetylornithine/N-succinyldiaminopimelate aminotransferase: C1I64_09610; N-succinyldiaminopimelate aminotransferase: C1I64_10620.
* cis-4-Carboxymethylenebut-2-en-4-olide <=> 2-Maleylacetate. cis-4-Carboxymethylenebut-2-en-4-olide + H2O <=> 2-Maleylacetate (R03893, EC 3.1.1.45). Catalysed by carboxymethylenebutenolidase: C1I64_12105, C1I64_19560.
* 3-Sulfocatechol <=> 2-Hydroxymuconate. 3-Sulfocatechol + Oxygen + H2O <=> 2-Hydroxymuconate + Sulfite (R07795, EC 1.13.11.2). Catalysed by catechol 2,3-dioxygenase: C1I64_15270.
* trans-3-Chloro-2-propene-1-ol <=> trans-3-Chloroallyl aldehyde. trans-3-Chloro-2-propene-1-ol + NAD+ <=> trans-3-Chloroallyl aldehyde + NADH + H+ (R05233, EC 1.1.1.1). Catalysed by alcohol dehydrogenase, propanol-preferring: C1I64_18265.
* cis-3-Chloro-2-propene-1-ol <=> cis-3-Chloroallyl aldehyde. cis-3-Chloro-2-propene-1-ol + NAD+ <=> cis-3-Chloroallyl aldehyde + NADH + H+ (R05234, EC 1.1.1.1). Catalysed by alcohol dehydrogenase, propanol-preferring: C1I64_18265.
* 3-Vinylcatechol <=> 2-Hydroxy-6-oxoocta-2,4,7-trienoate. 3-Vinylcatechol + Oxygen <=> 2-Hydroxy-6-oxoocta-2,4,7-trienoate (R05404, EC 1.13.11.2). Catalysed by catechol 2,3-dioxygenase: C1I64_15270.
* Phenylacetaldehyde <=> Phenylacetic acid. Phenylacetaldehyde + NAD+ + H2O <=> Phenylacetic acid + NADH + H+ (R02536, EC 1.2.1.39). Catalysed by phenylacetaldehyde dehydrogenase: C1I64_16560.
* Benzoylacetyl-CoA <=> Benzoyl-CoA. Benzoylacetyl-CoA + CoA <=> Benzoyl-CoA + Acetyl-CoA (R05506, EC 2.3.1.16). Catalysed by acetyl-CoA acyltransferase: C1I64_05690.
* Phenylpropanoate <=> cis-3-(Carboxy-ethyl)-3,5-cyclo-hexadiene-1,2-diol. Phenylpropanoate + Oxygen + NADH + H+ <=> cis-3-(Carboxy-ethyl)-3,5-cyclo-hexadiene-1,2-diol + NAD+ (R06782, EC 1.14.12.19). Catalysed by 3-phenylpropionate/trans-cinnamate dioxygenase ferredoxin component: C1I64_08035.
* 4-Chlorocatechol <=> 5-Chloro-2-hydroxymuconic semialdehyde. 4-Chlorocatechol + Oxygen <=> 5-Chloro-2-hydroxymuconic semialdehyde (R05406, EC 1.13.11.2). Catalysed by catechol 2,3-dioxygenase: C1I64_15270.
* cis-2-Chloro-4-carboxymethylenebut-2-en-1,4-olide <=> 2-Chloromaleylacetate. cis-2-Chloro-4-carboxymethylenebut-2-en-1,4-olide + H2O <=> 2-Chloromaleylacetate (R05511, EC 3.1.1.45). Catalysed by carboxymethylenebutenolidase: C1I64_12105, C1I64_19560.
* trans-4-Carboxymethylenebut-2-en-4-olide <=> 2-Maleylacetate. trans-4-Carboxymethylenebut-2-en-4-olide + H2O <=> 2-Maleylacetate (R06838, EC 3.1.1.45). Catalysed by carboxymethylenebutenolidase: C1I64_12105, C1I64_19560.
* Biuret <=> Urea-1-carboxylate. Biuret + H2O <=> Urea-1-carboxylate + Ammonia (R05563, EC 3.5.1.84). Catalysed by biuret amidohydrolase: C1I64_17320.
* D-Mannonate <=> 2-Dehydro-3-deoxy-D-gluconate. D-Mannonate <=> 2-Dehydro-3-deoxy-D-gluconate + H2O (R05606, EC 4.2.1.8). Catalysed by mannonate dehydratase: C1I64_06350.
* 2,5-Dichloro-carboxymethylenebut-2-en-4-olide <=> 2,5-Dichloro-4-oxohex-2-enedioate. 2,5-Dichloro-carboxymethylenebut-2-en-4-olide + H2O <=> 2,5-Dichloro-4-oxohex-2-enedioate (R06835, EC 3.1.1.45). Catalysed by carboxymethylenebutenolidase: C1I64_12105, C1I64_19560.
* 1-Hydroxymethylnaphthalene <=> 1-Naphthaldehyde. 1-Hydroxymethylnaphthalene + NAD+ <=> 1-Naphthaldehyde + NADH + H+ (R06917, EC 1.1.1.1). Catalysed by alcohol dehydrogenase, propanol-preferring: C1I64_18265.
* (2-Naphthyl)methanol <=> 2-Naphthaldehyde. (2-Naphthyl)methanol + NAD+ <=> 2-Naphthaldehyde + NADH + H+ (R06927, EC 1.1.1.1). Catalysed by alcohol dehydrogenase, propanol-preferring: C1I64_18265.
* 2-Phenylacetamide <=> Phenylacetic acid. 2-Phenylacetamide + H2O <=> Phenylacetic acid + Ammonia (R02540, EC 3.5.1.4). Catalysed by amidase: C1I64_04390, C1I64_10800, C1I64_13070, C1I64_17150, C1I64_17935.
* Benzamide <=> Benzoate. Benzamide + H2O <=> Benzoate + Ammonia (R05590, EC 3.5.1.4). Catalysed by amidase: C1I64_04390, C1I64_10800, C1I64_13070, C1I64_17150, C1I64_17935.
* Trinitrotoluene <=> 4-Hydroxylamino-2,6-dinitrotoluene. Trinitrotoluene + 2 NADPH + 2 H+ <=> 4-Hydroxylamino-2,6-dinitrotoluene + 2 NADP+ + H2O (R08014, EC 1.-.-.-). Catalysed by N-ethylmaleimide reductase: C1I64_00320, C1I64_15845.
* Trinitrotoluene <=> 4-Hydroxylamino-2,6-dinitrotoluene. Trinitrotoluene + 2 NADH + 2 H+ <=> 4-Hydroxylamino-2,6-dinitrotoluene + 2 NAD+ + H2O (R08017, EC 1.-.-.-). Catalysed by N-ethylmaleimide reductase: C1I64_00320, C1I64_15845.
* Trinitrotoluene <=> 2-Hydroxylamino-4,6-dinitrotoluene. Trinitrotoluene + 2 NADH + 2 H+ <=> 2-Hydroxylamino-4,6-dinitrotoluene + 2 NAD+ + H2O (R08042, EC 1.-.-.-). Catalysed by N-ethylmaleimide reductase: C1I64_00320, C1I64_15845.
* 5-Fluoromuconolactone <=> 2-Maleylacetate. 5-Fluoromuconolactone + H2O <=> 2-Maleylacetate + Hydrofluoric acid (R08120, EC 3.1.1.45). Catalysed by carboxymethylenebutenolidase: C1I64_12105, C1I64_19560.
* 4-Fluoromuconolactone <=> 2-Maleylacetate. 4-Fluoromuconolactone + H2O <=> 2-Maleylacetate + Hydrofluoric acid (R08121, EC 3.1.1.45). Catalysed by carboxymethylenebutenolidase: C1I64_12105, C1I64_19560.
* L-Fucose <=> L-Fucono-1,5-lactone. L-Fucose + NAD+ <=> L-Fucono-1,5-lactone + NADH + H+ (R08926, EC 1.1.1.122). Catalysed by D-threo-aldose 1-dehydrogenase: C1I64_12950.
* 2,3,5-Trichlorodienelactone <=> 2,3,5-Trichloromaleylacetate. 2,3,5-Trichlorodienelactone + H2O <=> 2,3,5-Trichloromaleylacetate (R09136, EC 3.1.1.45). Catalysed by carboxymethylenebutenolidase: C1I64_12105, C1I64_19560.
* 3-Chloro-2-methyldienelactone <=> 3-Chloro-2-methylmaleylacetate. 3-Chloro-2-methyldienelactone + H2O <=> 3-Chloro-2-methylmaleylacetate (R09220, EC 3.1.1.45). Catalysed by carboxymethylenebutenolidase: C1I64_12105, C1I64_19560.
* 2-Chloro-5-methyl-cis-dienelactone <=> 2-Chloro-5-methylmaleylacetate. 2-Chloro-5-methyl-cis-dienelactone + H2O <=> 2-Chloro-5-methylmaleylacetate (R09222, EC 3.1.1.45). Catalysed by carboxymethylenebutenolidase: C1I64_12105, C1I64_19560.
* 1D-chiro-Inositol <=> 1-Keto-D-chiro-inositol. 1D-chiro-Inositol + NAD+ <=> 1-Keto-D-chiro-inositol + NADH + H+ (R09951, EC 1.1.1.369). Catalysed by myo-inositol 2-dehydrogenase / D-chiro-inositol 1-dehydrogenase: C1I64_06440.
* Methanesulfonic acid <=> Sulfite. Methanesulfonic acid + Reduced FMN + Oxygen <=> FMN + Sulfite + H2O + Formaldehyde (R10206, EC 1.14.14.34, 1.14.14.5). Catalysed by FMN reductase: C1I64_00230; alkanesulfonate monooxygenase: C1I64_09240.
* Oxamate <=> Ammonia + Oxalate. Oxamate + H2O <=> Oxalate + Ammonia (R11617, EC 3.5.1.126). Catalysed by oxamate amidohydrolase: C1I64_17140.
* 3,24-Dioxocholest-4-en-26-oyl-CoA <=> 3-Oxochol-4-en-24-oyl-CoA. 3,24-Dioxocholest-4-en-26-oyl-CoA + CoA <=> 3-Oxochol-4-en-24-oyl-CoA + Propanoyl-CoA (R13467, EC 2.3.1.16). Catalysed by acetyl-CoA acyltransferase: C1I64_05690.
* 3,22-Dioxochol-4-en-24-oyl-CoA <=> 3-Oxopregnene-20-carboxyl-CoA. 3,22-Dioxochol-4-en-24-oyl-CoA + CoA <=> 3-Oxopregnene-20-carboxyl-CoA + Acetyl-CoA (R13471, EC 2.3.1.16). Catalysed by acetyl-CoA acyltransferase: C1I64_05690.
* 3-[(3aS,4S,5R,7aS)-5-Hydroxy-7a-methyl-1-oxooctahydro-1H-inden-4-yl]-3-oxopropanoyl-CoA <=> (3aS,4S,5R,7aS)-5-Hydroxy-7a-methyl-1-oxooctahydro-1H-indene-4-carboxyl-CoA + Acetyl-CoA. 3-[(3aS,4S,5R,7aS)-5-Hydroxy-7a-methyl-1-oxooctahydro-1H-inden-4-yl]-3-oxopropanoyl-CoA + CoA <=> (3aS,4S,5R,7aS)-5-Hydroxy-7a-methyl-1-oxooctahydro-1H-indene-4-carboxyl-CoA + Acetyl-CoA (R13479, EC 2.3.1.16). Catalysed by acetyl-CoA acyltransferase: C1I64_05690.
* 9-Carboxy-6-methyl-3,7-dioxononanoyl-CoA <=> 7-Carboxy-4-methyl-5-oxoheptanoyl-CoA. 9-Carboxy-6-methyl-3,7-dioxononanoyl-CoA + CoA <=> 7-Carboxy-4-methyl-5-oxoheptanoyl-CoA + Acetyl-CoA (R13483, EC 2.3.1.16). Catalysed by acetyl-CoA acyltransferase: C1I64_05690.
* Guanidine <=> Carboxyguanidine. ATP + Guanidine + HCO3- <=> ADP + Orthophosphate + Carboxyguanidine (R13626, EC 6.3.4.26). Catalysed by urea/guanidine carboxylase: uca (C1I64_17385).

Other genes on the map
* C1I64_14650: RbsD or FucU transport [K02431; EC 5.1.3.29]

Name of this pathway: Microbial metabolism in diverse environments - Rathayibacter festucae
KEGG pathway rfs01120

Modules complete in this genome
* Formaldehyde assimilation, ribulose monophosphate pathway (M00345)
* Pentose phosphate pathway (Pentose phosphate cycle) (M00004)
* Pentose phosphate pathway, oxidative phase, glucose-6P => ribulose-5P (M00006)
* Pentose phosphate pathway, non-oxidative phase, fructose-6P => ribose-5P (M00007)
* Phosphate acetyltransferase-acetate kinase pathway, acetyl-CoA => acetate (M00579)
* CAM (Crassulacean acid metabolism), dark (M00168)
* Methylcitrate cycle (M00982)
